Pyruvate metabolism in Parabacteroides sp. ASF519
Subsystem of Parabacteroides_sp__ASF519_SEED_model (gregmedlock/bagm), a genome-scale metabolic model of Parabacteroides sp. ASF519. It holds 11 reactions and 18 genes.
The model file names no subsystems; reactions are grouped by the subsystem or pathway that their identifiers have in BiGG, VMH, KEGG or MetaCyc, so a group may be only a fragment of its pathway.

1. Lactate ferricytochrome c 2 oxidoreductase (rxn00146_c0), EC 1.1.2.4
   2 Cytochrome c3+ + D-Lactate <=> Pyruvate + 2 H+ + 2 Cytochrome c2+  (cytosol_0)
   Genes: fig|1235803.3.peg.4704

2. ATP:pyruvate,water phosphotransferase (rxn00147_c0), EC 2.7.9.2
   H2O + ATP + Pyruvate => Phosphate + AMP + Phosphoenolpyruvate + 3 H+  (cytosol_0)
   Genes: fig|1235803.3.peg.3473

3. phosphate oxaloacetate carboxy lyase adding phosphatephosphoenolpyruvate forming (rxn00251_c0), EC 4.1.1.31
   Phosphate + Oxaloacetate + H+ <=> H2O + CO2 + Phosphoenolpyruvate  (cytosol_0)
   Genes: fig|1235803.3.peg.2193 or fig|1235803.3.peg.348 or fig|1235803.3.peg.4322

4. ATP pyruvate phosphate phosphotransferase (rxn00151_c0), EC 2.7.9.1
   ATP + Phosphate + Pyruvate <=> PPi + AMP + Phosphoenolpyruvate + 2 H+  (cytosol_0)
   Genes: fig|1235803.3.peg.4676

5. Lactate NAD plus oxidoreductase (rxn00500_c0), EC 1.1.1.28
   NAD + D-Lactate <=> NADH + Pyruvate + H+  (cytosol_0)
   Genes: fig|1235803.3.peg.4704 or fig|1235803.3.peg.4704

6. Acetyl-CoA:formate C-acetyltransferase (rxn00157_c0), EC 2.3.1.54
   Acetyl-CoA + Formate <=> CoA + Pyruvate  (cytosol_0)
   Genes: fig|1235803.3.peg.4586 or fig|1235803.3.peg.1226 or fig|1235803.3.peg.1225 or fig|1235803.3.peg.4587

7. oxaloacetate carboxy lyase pyruvate forming (rxn00162_c0), EC 1.1.1.38, 1.1.1.40, 4.1.1.112
   Oxaloacetate + H+ => CO2 + Pyruvate  (cytosol_0)
   Genes: fig|1235803.3.peg.413 or fig|1235803.3.peg.4771

8. (S)-lactaldehyde:NAD+ oxidoreductase (rxn01053_c0), EC 1.2.1.-, 1.2.1.21, 1.2.1.22
   H2O + NAD + L-Lactaldehyde <=> NADH + 2 H+ + L-Lactate  (cytosol_0)
   Genes: fig|1235803.3.peg.5231

9. S lactate acetaldehyde lyase formate forming (rxn00542_c0), EC 4.1.2.36
   L-Lactate <=> Formate + Acetaldehyde  (cytosol_0)
   Genes: fig|1235803.3.peg.3597 or fig|1235803.3.peg.1993 or fig|1235803.3.peg.2388

10. (S)-Malate:NADP+ oxidoreductase(oxaloacetate-decarboxylating) (rxn00161_c0), EC 1.1.1.40
   NADP + L-Malate => NADPH + CO2 + Pyruvate  (cytosol_0)
   Genes: fig|1235803.3.peg.4449

11. S Lactoylglutathione methylglyoxal lyase isomerizing (rxn01834_c0), EC 4.4.1.5
   (R)-S-Lactoylglutathione <=> GSH + 2-Oxopropanal  (cytosol_0)
   Genes: fig|1235803.3.peg.3101